Glycine, serine and threonine metabolism - Alteromonas stellipolaris LMG 21861
KEGG pathway asq00260
Organism: Alteromonas stellipolaris LMG 21861 (Prokaryotes > Bacteria > other Gammaproteobacteria > Alteromonas)
Genes are placed on KEGG's reference pathway by orthology. The organism may not use every step.
Class: Metabolism > Amino acid metabolism

Serine is derived from 3-phospho-D-glycerate, an intermediate of glycolysis, and glycine is derived from serine. Threonine is an essential amino acid, which animals cannot synthesize. In bacteria and plants, threonine is derived from aspartate.

Threonine biosynthesis, aspartate => homoserine => threonine (module M00018, complete in this genome):
(1) L-Aspartate => 4-Phospho-L-aspartate. ATP + L-Aspartate <=> ADP + 4-Phospho-L-aspartate (R00480, EC 2.7.2.4). Catalysed by aspartate kinase: AVL57_04875; bifunctional aspartokinase / homoserine dehydrogenase 1: thrA (AVL57_16610).
(2) 4-Phospho-L-aspartate => L-Aspartate 4-semialdehyde. L-Aspartate 4-semialdehyde + Orthophosphate + NADP+ <=> 4-Phospho-L-aspartate + NADPH + H+ (R02291, EC 1.2.1.11). Catalysed by aspartate-semialdehyde dehydrogenase: AVL57_09650, AVL57_13475.
(3) L-Aspartate 4-semialdehyde <=> L-Homoserine. L-Homoserine + NAD+ <=> L-Aspartate 4-semialdehyde + NADH + H+ (R01773, EC 1.1.1.3). Catalysed by bifunctional aspartokinase / homoserine dehydrogenase 1: thrA. Alternatively: L-Homoserine + NADP+ <=> L-Aspartate 4-semialdehyde + NADPH + H+ (R01775, EC 1.1.1.3). Catalysed by bifunctional aspartokinase / homoserine dehydrogenase 1: thrA.
(4) L-Homoserine => O-Phospho-L-homoserine. ATP + L-Homoserine <=> ADP + O-Phospho-L-homoserine (R01771, EC 2.7.1.39). Catalysed by homoserine kinase: AVL57_16605.
(5) O-Phospho-L-homoserine => L-Threonine. O-Phospho-L-homoserine + H2O <=> L-Threonine + Orthophosphate (R01466, EC 4.2.3.1). Catalysed by threonine synthase: AVL57_16600.

Serine biosynthesis, glycerate-3P => serine (module M00020, complete in this genome):
(1) 3-Phospho-D-glycerate <=> 3-Phosphonooxypyruvate. 3-Phospho-D-glycerate + NAD+ <=> 3-Phosphonooxypyruvate + NADH + H+ (R01513, EC 1.1.1.95). Catalysed by D-3-phosphoglycerate dehydrogenase / 2-oxoglutarate reductase: AVL57_16185.
(2) 3-Phosphonooxypyruvate <=> O-Phospho-L-serine. O-Phospho-L-serine + 2-Oxoglutarate <=> 3-Phosphonooxypyruvate + L-Glutamate (R04173, EC 2.6.1.52). Catalysed by phosphoserine aminotransferase: AVL57_06800.
(3) O-Phospho-L-serine => L-Serine. O-Phospho-L-serine + H2O <=> L-Serine + Orthophosphate (R00582, EC 3.1.3.3). Catalysed by phosphoserine phosphatase: AVL57_14270.

Betaine biosynthesis, choline => betaine (module M00555, complete in this genome):
(1) Choline => Betaine aldehyde. Choline + Acceptor <=> Betaine aldehyde + Reduced acceptor (R01025, EC 1.1.99.1). Catalysed by choline dehydrogenase: AVL57_11875.
(2) Betaine aldehyde => Betaine. Betaine aldehyde + NAD+ + H2O <=> Betaine + NADH + 2 H+ (R02565, EC 1.2.1.8). Catalysed by betaine-aldehyde dehydrogenase: AVL57_11880. Alternatively: Betaine aldehyde + NADP+ + H2O <=> Betaine + NADPH + 2 H+ (R02566, EC 1.2.1.8). Catalysed by betaine-aldehyde dehydrogenase: AVL57_11880.

Glycine cleavage system (module M00621, complete in this genome):
(1) Glycine + Lipoylprotein <=> [Protein]-S8-aminomethyldihydrolipoyllysine + CO2 (R03425, EC 1.4.4.2). Catalysed by glycine cleavage system P protein (glycine dehydrogenase): AVL57_16060.
(2) [Protein]-S8-aminomethyldihydrolipoyllysine + Tetrahydrofolate <=> Dihydrolipoylprotein + 5,10-Methylenetetrahydrofolate + Ammonia (R04125, EC 2.1.2.10). Catalysed by glycine cleavage system T protein (aminomethyltransferase): gcvT (AVL57_16070).
(3) Dihydrolipoylprotein => Lipoylprotein. Dihydrolipoylprotein + NAD+ <=> Lipoylprotein + NADH + H+ (R03815, EC 1.8.1.4). Catalysed by dihydrolipoyl dehydrogenase: AVL57_16245.
(4) From the substrate of step 2: Glycine + Tetrahydrofolate => Ammonia + 5,10-Methylenetetrahydrofolate. Glycine + Tetrahydrofolate + NAD+ <=> 5,10-Methylenetetrahydrofolate + Ammonia + CO2 + NADH + H+ (R01221, EC 1.4.1.27). Catalysed by glycine cleavage system P protein (glycine dehydrogenase): AVL57_16060; dihydrolipoyl dehydrogenase: AVL57_16245; glycine cleavage system T protein (aminomethyltransferase): gcvT; glycine cleavage system H protein: AVL57_16065.

Betaine degradation, bacteria, betaine => pyruvate (module M00975, partly present):
(1) Betaine => N,N-Dimethylglycine. Betaine + NADH + H+ + Oxygen <=> N,N-Dimethylglycine + NAD+ + Formaldehyde + H2O (R13016, EC 1.14.13.251). Catalysed by glycine betaine monooxygenase A: AVL57_01690; glycine betaine monooxygenase B: AVL57_01700.
(2) N,N-Dimethylglycine => Sarcosine. N,N-Dimethylglycine + 2 Oxidized ferredoxin + H2O <=> Sarcosine + Formaldehyde + 2 Reduced ferredoxin + 2 H+ (R13028, EC 1.5.7.3). Catalysed by N,N-dimethylglycine/sarcosine dehydrogenase: AVL57_01670; N,N-dimethylglycine/sarcosine catabolism electron transfer flavoprotein subunit beta: AVL57_01655.
(3) Sarcosine => Glycine. Sarcosine + H2O + Oxygen <=> Glycine + Formaldehyde + Hydrogen peroxide (R00610, EC 1.5.3.1). Catalysed by sarcosine oxidase, subunit alpha: AVL57_01720; sarcosine oxidase, subunit beta: AVL57_01710; sarcosine oxidase, subunit delta: AVL57_01715; sarcosine oxidase, subunit gamma: AVL57_01725. Alternatively: Sarcosine + Tetrahydrofolate + Oxygen <=> Glycine + 5,10-Methylenetetrahydrofolate + Hydrogen peroxide (R12967, EC 1.5.3.24). Catalysed by sarcosine oxidase, subunit alpha: AVL57_01720; sarcosine oxidase, subunit beta: AVL57_01710; sarcosine oxidase, subunit delta: AVL57_01715; sarcosine oxidase, subunit gamma: AVL57_01725. Alternatively: Sarcosine + 2 Oxidized ferredoxin + H2O <=> Glycine + Formaldehyde + 2 Reduced ferredoxin + 2 H+ (R13029, EC 1.5.7.3). Catalysed by N,N-dimethylglycine/sarcosine dehydrogenase: AVL57_01670; N,N-dimethylglycine/sarcosine catabolism electron transfer flavoprotein subunit beta: AVL57_01655.
(4) Glycine <=> L-Serine. 5,10-Methylenetetrahydrofolate + Glycine + H2O <=> Tetrahydrofolate + L-Serine (R00945, EC 2.1.2.1). Catalysed by glycine hydroxymethyltransferase: glyA (AVL57_01705), glyA (AVL57_14240).
(5) L-Serine => Pyruvate. L-Serine <=> Pyruvate + Ammonia (R00220, EC 4.3.1.17, 4.3.1.19). Catalysed by L-serine dehydratase: AVL57_01745, AVL57_06170; threonine dehydratase: AVL57_18110, AVL57_20610.

Further reactions:
  Glycine => Glyoxylate. Glycine + H2O + Oxygen <=> Glyoxylate + Ammonia + Hydrogen peroxide (R00366, EC 1.4.3.3). Catalysed by D-amino-acid oxidase: AVL57_13215.
  Glycine <=> L-2-Amino-3-oxobutanoic acid. Acetyl-CoA + Glycine <=> CoA + L-2-Amino-3-oxobutanoic acid (R00371, EC 2.3.1.29). Catalysed by glycine C-acetyltransferase: AVL57_01545.
  Glycine <=> Glyoxylate. Glycine + 2-Oxoglutarate <=> Glyoxylate + L-Glutamate (R00372, EC 2.6.1.44). Catalysed by alanine-glyoxylate transaminase / serine-glyoxylate transaminase / serine-pyruvate transaminase: AVL57_06235.
  L-Threonine => 2-Oxobutanoate. L-Threonine <=> 2-Oxobutanoate + Ammonia (R00996, EC 4.3.1.19). Catalysed by threonine dehydratase: AVL57_18110, AVL57_20610.
  L-Threonine => L-2-Amino-3-oxobutanoic acid. L-Threonine + NAD+ <=> L-2-Amino-3-oxobutanoic acid + NADH + H+ (R01465, EC 1.1.1.103). Catalysed by threonine 3-dehydrogenase: tdh (AVL57_01550).
  L-Serine <=> Hydroxypyruvate. L-Serine + Pyruvate <=> Hydroxypyruvate + L-Alanine (R00585, EC 2.6.1.51). Catalysed by alanine-glyoxylate transaminase / serine-glyoxylate transaminase / serine-pyruvate transaminase: AVL57_06235.
  L-Serine <=> Glycine. L-Serine + Glyoxylate <=> Hydroxypyruvate + Glycine (R00588, EC 2.6.1.45). Catalysed by alanine-glyoxylate transaminase / serine-glyoxylate transaminase / serine-pyruvate transaminase: AVL57_06235.
  L-Serine <=> D-Serine (R00589, EC 5.1.1.10). Catalysed by amino-acid racemase: AVL57_20505.
  L-Serine => Phosphatidylserine. CDP-diacylglycerol + L-Serine <=> CMP + Phosphatidylserine (R01800, EC 2.7.8.8). Catalysed by CDP-diacylglycerol---serine O-phosphatidyltransferase: AVL57_14095.
  L-Serine => L-Tryptophan. L-Serine + Indoleglycerol phosphate <=> L-Tryptophan + D-Glyceraldehyde 3-phosphate + H2O (R02722, EC 4.2.1.20). Catalysed by tryptophan synthase alpha chain: AVL57_09320; tryptophan synthase beta chain: AVL57_09315.
  D-Glycerate <=> Hydroxypyruvate. D-Glycerate + NAD+ <=> Hydroxypyruvate + NADH + H+ (R01388, EC 1.1.1.29). Catalysed by glycerate dehydrogenase: AVL57_20685.
  D-Glycerate => 3-Phospho-D-glycerate. ATP + D-Glycerate <=> ADP + 3-Phospho-D-glycerate (R01514, EC 2.7.1.31). Catalysed by D-glycerate 3-kinase: AVL57_07075.
  D-Glycerate => 2-Phospho-D-glycerate. D-Glycerate + ATP <=> 2-Phospho-D-glycerate + ADP (R08572, EC 2.7.1.165). Catalysed by glycerate 2-kinase: AVL57_16840.
  2-Phospho-D-glycerate <=> 3-Phospho-D-glycerate (R01518, EC 5.4.2.11). Catalysed by 2,3-bisphosphoglycerate-dependent phosphoglycerate mutase: gpmA (AVL57_02960).

Modules complete in this genome:
  Serine biosynthesis, glycerate-3P => serine (M00020)
  Threonine biosynthesis, aspartate => homoserine => threonine (M00018)
  Betaine biosynthesis, choline => betaine (M00555)
  Glycine cleavage system (M00621)
